Pyrimidine catabolism in Acinetobacter haemolyticus CIP 64 3
Subsystem of AGORA2 Acinetobacter haemolyticus CIP 64 3, a genome-scale metabolic model of Acinetobacter haemolyticus CIP 64 3, version 2.01. It holds 14 reactions and 13 genes.

- 2-Deoxy-5-hydroxymethylcytidine-5-diphosphate + ATP <=> 2-Deoxy-5-hydroxymethylcytidine-5-triphosphate + ADP in the cytosol. ATP:2-deoxy-5-hydroxymethylcytidine-5-diphosphate phosphotransferase, encoded by ndk [WP_004640823.1].
- 2-Deoxy-5-hydroxymethylcytidine-5-diphosphate + ADP <=> 2-Deoxy-5-hydroxymethylcytidine 5-phosphate + ATP in the cytosol. ATP:5-hydroxymethyldeoxycytidylate phosphotransferase, encoded by WP_005087278.1.
- dCMP + Water + proton => dUMP + Ammonium in the cytosol. dCMP deaminase irreversible, encoded by F927_RS13835.
- dUMP + Water => Deoxyuridine + hydrogenphosphate in the cytosol. 5-Nucleotidase (dUMP) (EC 3.1.3.5, 3.1.3.89), encoded by F927_RS07805 or F927_RS11490. Rhea 29358; KEGG R02102; MetaNetX MNXR102028.
- 5,6-dihydrouracil + Water => N-carbamoyl-beta-alaninate + proton in the cytosol. Dihydropyrimidinase (5, 6-Dihydrouracil) (EC 3.5.2.2), encoded by F927_RS15820 or F927_RS16490. Rhea 16124; KEGG R02269; MetaNetX MNXR97432.
- 5,6-dihydrothymine + Water => 3-Ureidoisobutyrate + proton in the cytosol. Dihydropyrimidinase (Dihydrothymine) (EC 3.5.2.2), encoded by F927_RS16490 or F927_RS15820. MetaNetX MNXR97433.
- dUTP + Water => dUMP + proton + Diphosphate in the cytosol. DUTP Diphosphatase (EC 3.6.1.-, 3.6.1.23, 3.6.1.9), encoded by (WP_005081573.1 or F927_RS03730) or (DS737_RS12750 [WP_005081292.1] or F927_RS02805). Rhea 10251; KEGG R02100; MetaNetX MNXR97822.
- dCMP + Water => Deoxycytidine + hydrogenphosphate in the cytosol. 5-Nucleotidase (dCMP) (EC 3.1.3.5, 3.1.3.89), encoded by F927_RS07805. Rhea 29366; KEGG R01664; MetaNetX MNXR102033.
- Deoxycytidine + Water + proton => Deoxyuridine + Ammonium in the cytosol. Deoxycytidine Deaminase (EC 3.5.4.5), encoded by F927_RS04120. Rhea 13436; KEGG R02485; MetaNetX MNXR97207.
- CMP + Water => Cytidine + hydrogenphosphate in the cytosol. 5-Nucleotidase (CMP) (EC 3.1.3.5, 3.1.3.91), encoded by F927_RS07805. Rhea 29370; KEGG R00511; MetaNetX MNXR102034.
- Cytidine + Water + proton => Ammonium + Uridine in the cytosol. Cytidine Deaminase (EC 3.5.4.5), encoded by F927_RS04120. Rhea 16072; KEGG R01878; MetaNetX MNXR97039.
- dTMP + Water => hydrogenphosphate + Thymidine in the cytosol. 5-Nucleotidase (dTMP) (EC 3.1.3.35, 3.1.3.5, 3.1.3.89), encoded by F927_RS07805. Rhea 11083; KEGG R01569; MetaNetX MNXR102035.
- Water + P1,P4-Bis(5-uridyl) tetraphosphate; UppppU <=> 2 proton + UMP + UTP in the cytosol. P1,P4-Bis(5-nucleosyl)-tetraphosphate nucleotidohydrolase (EC 3.6.1.17), encoded by F927_RS01350. MetaNetX MNXR73713.
- Water + UMP => hydrogenphosphate + Uridine in the cytosol. 5-Nucleotidase (UMP) (EC 3.1.3.5), encoded by F927_RS07805. Rhea 29362; KEGG R00963; MetaNetX MNXR102032.

Genes: ndk, WP_005087278.1, F927_RS04120, F927_RS13835, F927_RS15820, F927_RS16490, WP_005081573.1, F927_RS03730, DS737_RS12750, F927_RS02805, F927_RS07805, F927_RS11490, F927_RS01350